One subsystem of ecoli_k12 (kshitijtandon/fisabio-gapseq-workshop), a genome-scale metabolic model of an organism or community that the file does not name: 9 reactions and 11 genes.

reaction | equation | compartment | EC | gene rule | PMID
2-Phosphoglycolate phosphohydrolase | H2O + 2-Phosphoglycolate → Phosphate + Glycolate | cytosol | 3.1.3.18 | NP_417844.1 | -
Glycolate:NAD+ oxidoreductase | NAD + Glycolate → H+ + Glyoxalate + NADH | cytosol | 1.1.1.26 | NP_418009.2 | -
Glycolate oxidase | Glycolate + Ubiquinone-8 → Glyoxalate + Ubiquinol-8 | cytosol | 1.1.99.14 | NP_417453.1 and YP_026190.1 and YP_026191.1 | -
Glycolate:(FAD) 2-oxidoreductase | H+ + FAD + Glycolate → Glyoxalate + FADH2 | cytosol | 1.1.99.14 | NP_417453.1 and YP_026190.1 and YP_026191.1 | -
D-Glycerate:NAD+ 2-oxidoreductase | NAD + Glycerate ⇌ H+ + NADH + Hydroxypyruvate | cytosol | 1.1.1.81 | NP_415551.2 or NP_418009.2 | -
ATP:(R)-glycerate 2-phosphotransferase | ATP + Glycerate → H+ + ADP + 2-Phospho-D-glycerate | cytosol | 2.7.1.165 | NP_415047.1 or NP_417593.4 | -
2-Phospho-D-glycerate 2,3-phosphomutase | 2-Phospho-D-glycerate ⇌ 3-Phosphoglycerate | cytosol | 5.4.2.12 | NP_415276.1 or NP_418069.1 | -
5,10-Methylenetetrahydrofolate:glycine hydroxymethyltransferase | H2O + Glycine + 5-10-Methylenetetrahydrofolate ⇌ L-Serine + Tetrahydrofolate | cytosol | 2.1.2.1 | NP_417046.1 | -
5,10-methylenetetrahydromethanopterin:glycine hydroxymethyltransferase | L-Serine + H4MPT → H2O + Glycine + 5,10-Methylenetetrahydromethanopterin | cytosol | 2.1.2.1 | NP_417046.1 | - Closed in the default model.

Genes: NP_418009.2, NP_417046.1, NP_417844.1, NP_415551.2, NP_415276.1, NP_418069.1, NP_415047.1, NP_417593.4, NP_417453.1, YP_026190.1, YP_026191.1

Subsystem: photorespiration II